Glycine, serine and threonine metabolism in Clostridium perfringens ATCC 13124
Subsystem of KBase model GCF_000013285.1, a genome-scale metabolic model of Clostridium perfringens ATCC 13124. It holds 14 reactions and 17 genes.
The model file names no subsystems; reactions are grouped by the subsystem or pathway that their identifiers have in BiGG, VMH, KEGG or MetaCyc, so a group may be only a fragment of its pathway.

1. ATP:L-aspartate 4-phosphotransferase, EC 2.7.2.4
   ATP + L-Aspartate <=> ADP + 4-Phospho-L-aspartate  (cytosol)
   Genes: CPF_RS09385

2. L-Aspartate-4-semialdehyde:NADP+ oxidoreductase (phosphorylating), EC 1.2.1.11
   NADPH + H+ + 4-Phospho-L-aspartate => NADP + Phosphate + L-Aspartate4-semialdehyde  (cytosol)
   Genes: CPF_RS10510

3. L-Homoserine:NAD+ oxidoreductase, EC 1.1.1.3
   NADH + H+ + L-Aspartate4-semialdehyde => NAD + L-Homoserine  (cytosol)

4. ATP:(R)-glycerate 3-phosphotransferase, EC 2.7.1.31
   ATP + Glycerate <=> ADP + H+ + 3-Phosphoglycerate  (cytosol)
   Genes: CPF_RS04220

5. 3-Phospho-D-glycerate:NAD+ 2-oxidoreductase, EC 1.1.1.95
   NAD + 3-Phosphoglycerate <=> NADH + H+ + 3-Phosphonooxypyruvate  (cytosol)
   Genes: CPF_RS00320

6. Sarcosine:oxygen oxidoreductase (demethylating), EC 1.5.3.1
   H2O + O2 + Sarcosine => H2O2 + Glycine + Formaldehyde  (cytosol)
   Genes: CPF_RS12190

7. 5,10-Methylenetetrahydrofolate:glycine hydroxymethyltransferase, EC 2.1.2.1
   H2O + Glycine + 5-10-Methylenetetrahydrofolate <=> L-Serine + Tetrahydrofolate  (cytosol)
   Genes: CPF_RS10630

8. L-serine ammonia-lyase, EC 4.2.1.13, 4.3.1.17, 4.3.1.19
   L-Serine <=> NH3 + Pyruvate  (cytosol)
   Genes: CPF_RS06075 and CPF_RS06080 and CPF_RS14470 and CPF_RS14475

9. L-Serine:pyruvate aminotransferase, EC 2.6.1.51
   Pyruvate + L-Serine <=> L-Alanine + Hydroxypyruvate  (cytosol)
   Genes: CPF_RS00315

10. L-serine hydro-lyase [adding 1-C-(indol-3-yl)glycerol 3-phosphate; L-tryptophan and glyceraldehyde-3-phosphate-forming], EC 4.2.1.20
   L-Serine + Indoleglycerol phosphate => H2O + L-Tryptophan + Glyceraldehyde3-phosphate  (cytosol)

11. L-threonine acetaldehyde-lyase (glycine-forming), EC 4.1.2.5
   Glycine + Acetaldehyde => L-Threonine  (cytosol)

12. L-threonine ammonia-lyase (2-oxobutanoate-forming), EC 4.3.1.19
   L-Threonine => NH3 + 2-Oxobutyrate  (cytosol)
   Genes: CPF_RS06675

13. O-phospho-L-serine phosphohydrolase, EC 3.1.3.3
   H2O + phosphoserine => Phosphate + L-Serine  (cytosol)
   Genes: CPF_RS11265 and CPF_RS06710 and CPF_RS01245 and CPF_RS01210

14. L-cystathionine cysteine-lyase (deaminating; 2-oxobutanoate-forming), EC 4.4.1.1
   H2O + Cystathionine => NH3 + L-Cysteine + 2-Oxobutyrate  (cytosol)
   Genes: CPF_RS00860

Genes: CPF_RS06075, CPF_RS06080, CPF_RS14470, CPF_RS14475, CPF_RS09385, CPF_RS04220, CPF_RS10630, CPF_RS12190, CPF_RS10510, CPF_RS06675, CPF_RS00315, CPF_RS11265, CPF_RS06710, CPF_RS01245, CPF_RS01210, CPF_RS00320, CPF_RS00860